fatty acid beta-oxidation II (peroxisome) in Hyphomicrobium nitrativorans
Subsystem of Hyphomicrobium-nitrativorans (paromita98/RECONSTRUCTION-OF-GENOME-SCALE-METABOLIC-MODEL), a genome-scale metabolic model of Hyphomicrobium nitrativorans. It holds 60 reactions and 3 genes.

- CoA + 3-Oxoadipyl-CoA → Acetyl-CoA + Succinyl-CoA in the cytosol. Succinyl-CoA:acetyl-CoA C-acyltransferase (EC 2.3.1.9, 2.3.1.16), encoded by NC_022997_1_2401796_2400543.
- Acetyl-CoA + Propionyl-CoA ⇌ CoA + 2-Methylacetoacetyl-CoA in the cytosol. acetyl-CoA:propanoyl-CoA 2-C-acetyltransferase (EC 2.3.1.9, 2.3.1.16), encoded by NC_022997_1_2401796_2400543.
- Acetyl-CoA + Butyryl-CoA ⇌ CoA + 3-Oxohexanoyl-CoA in the cytosol. butanoyl-CoA:acetyl-CoA C-butanoyltransferase (EC 2.3.1.9, 2.3.1.16), encoded by NC_022997_1_2401796_2400543.
- NAD + (S)-Hydroxyhexanoyl-CoA ⇌ H+ + NADH + 3-Oxohexanoyl-CoA in the cytosol. (S)-Hydroxyhexanoyl-CoA:NAD+ oxidoreductase (EC 1.1.1.35), encoded by NC_022997_1_2403866_2401920.
- Acetyl-CoA + Octanoyl-CoA ⇌ CoA + 3-Oxodecanoyl-CoA in the cytosol. Octanoyl-CoA:acetyl-CoA C-acyltransferase (EC 2.3.1.9, 2.3.1.16), encoded by NC_022997_1_2401796_2400543.
- NAD + (S)-Hydroxydecanoyl-CoA ⇌ H+ + NADH + 3-Oxodecanoyl-CoA in the cytosol. (S)-Hydroxydecanoyl-CoA:NAD+ oxidoreductase (EC 1.1.1.35), encoded by NC_022997_1_2403866_2401920.
- Acetyl-CoA + Myristoyl-CoA ⇌ CoA + 3-Oxopalmitoyl-CoA in the cytosol. myristoyl-CoA:acetylCoA C-myristoyltransferase (EC 2.3.1.9, 2.3.1.16), encoded by NC_022997_1_2401796_2400543.
- NAD + (S)-3-Hydroxyhexadecanoyl-CoA ⇌ H+ + NADH + 3-Oxopalmitoyl-CoA in the cytosol. (S)-3-Hydroxyhexadecanoyl-CoA:NAD+ oxidoreductase (EC 1.1.1.35), encoded by NC_022997_1_2403866_2401920.
- Acetyl-CoA + Decanoyl-CoA ⇌ CoA + 3-Oxododecanoyl-CoA in the cytosol. Decanoyl-CoA:acetyl-CoA C-acyltransferase (EC 2.3.1.9, 2.3.1.16), encoded by NC_022997_1_2401796_2400543.
- NAD + (S)-3-Hydroxydodecanoyl-CoA ⇌ H+ + NADH + 3-Oxododecanoyl-CoA in the cytosol. (S)-3-Hydroxydodecanoyl-CoA:NAD+ oxidoreductase (EC 1.1.1.35), encoded by NC_022997_1_2403866_2401920.
- Acetyl-CoA + Hexanoyl-CoA ⇌ CoA + 3-Oxooctanoyl-CoA in the cytosol. Hexanoyl-CoA:acetyl-CoA C-acyltransferase (EC 2.3.1.9, 2.3.1.16), encoded by NC_022997_1_2401796_2400543.
- NAD + (S)-Hydroxyoctanoyl-CoA ⇌ H+ + NADH + 3-Oxooctanoyl-CoA in the cytosol. (S)-Hydroxyoctanoyl-CoA:NAD+ oxidoreductase (EC 1.1.1.35), encoded by NC_022997_1_2403866_2401920.
- CoA + Benzoyl acetyl-CoA ⇌ H+ + Acetyl-CoA + Benzoyl-CoA in the cytosol. rxn03796 (EC 2.3.1.9, 2.3.1.16), encoded by NC_022997_1_2401796_2400543.
- Acetyl-CoA + Acyl-CoA ⇌ CoA + 3-Oxoacyl-CoA in the cytosol. Acyl-CoA:acetyl-CoA C-acyltransferase (EC 2.3.1.9, 2.3.1.16), encoded by NC_022997_1_2401796_2400543.
- NAD + (S)-3-Hydroxyacyl-CoA ⇌ H+ + NADH + 3-Oxoacyl-CoA in the cytosol. (3S)-3-Hydroxyacyl-CoA:NAD+ oxidoreductase (EC 1.1.1.35), encoded by NC_022997_1_2403866_2401920.
- Acetyl-CoA + Lauroyl-CoA ⇌ CoA + 3-Oxotetradecanoyl-CoA in the cytosol. Lauroyl-CoA:acetyl-CoA C-acyltransferase (EC 2.3.1.9, 2.3.1.16), encoded by NC_022997_1_2401796_2400543.
- H+ + NADH + 3-Oxotetradecanoyl-CoA → NAD + (S)-3-Hydroxytetradecanoyl-CoA in the cytosol. (S)-3-Hydroxytetradecanoyl-CoA:NAD+ oxidoreductase (EC 1.1.1.35), encoded by NC_022997_1_2403866_2401920.
- (S)-3-Hydroxytetradecanoyl-CoA ⇌ H2O + (2E)-Tetradecenoyl-CoA in the cytosol. (S)-3-Hydroxytetradecanoyl-CoA hydro-lyase (EC 4.2.1.17), encoded by NC_022997_1_2403845_2401908.
- Acetyl-CoA + OPC6-CoA ⇌ CoA + 3-Oxo-OPC8-CoA in the cytosol. rxn07681 (EC 2.3.1.9, 2.3.1.16), encoded by NC_022997_1_2401796_2400543.
- NAD + 3-Hydroxy-OPC8-CoA ⇌ H+ + NADH + 3-Oxo-OPC8-CoA in the cytosol. rxn07680 (EC 1.1.1.35), encoded by NC_022997_1_2403866_2401920.
- Acetyl-CoA + OPC4-CoA ⇌ CoA + 3-Oxo-OPC6-CoA in the cytosol. rxn07685 (EC 2.3.1.9, 2.3.1.16), encoded by NC_022997_1_2401796_2400543.
- NAD + 3-Hydroxy-OPC6-CoA ⇌ H+ + NADH + 3-Oxo-OPC6-CoA in the cytosol. rxn07684 (EC 1.1.1.35), encoded by NC_022997_1_2403866_2401920.
- Acetyl-CoA + (+)-7-Isojasmonic acid CoA ⇌ CoA + 3-Oxo-OPC4-CoA in the cytosol. rxn07689 (EC 2.3.1.9, 2.3.1.16), encoded by NC_022997_1_2401796_2400543.
- NAD + 3-Hydroxy-OPC4-CoA ⇌ H+ + NADH + 3-Oxo-OPC4-CoA in the cytosol. rxn07688 (EC 1.1.1.35), encoded by NC_022997_1_2403866_2401920.
- Acetyl-CoA + (4Z,7Z,10Z,13Z,16Z,19Z)-Docosahexaenoyl-CoA ⇌ CoA + (6Z,9Z,12Z,15Z,18Z,21Z)-3-Oxotetracosahexa-6,9,12,15,18,21-enoyl-CoA in the cytosol. rxn07727 (EC 2.3.1.9, 2.3.1.16), encoded by NC_022997_1_2401796_2400543.
- Acetyl-CoA + (4Z,7Z,10Z,13Z,16Z)-Docosapentaenoyl-CoA ⇌ CoA + (6Z,9Z,12Z,15Z,18Z)-3-Oxotetracosapenta-6,9,12,15,18-enoyl-CoA in the cytosol. rxn07743 (EC 2.3.1.9, 2.3.1.16), encoded by NC_022997_1_2401796_2400543.
- CoA + 7-Methyl-3-oxo-6-octenoyl-CoA ⇌ Acetyl-CoA + 5-Methylhex-4-enoyl-CoA in the cytosol. 7-methyl-3-oxo-6-octenoyl-CoA:acetyl-CoA C-acyltransferase (EC 2.3.1.9, 2.3.1.16), encoded by NC_022997_1_2401796_2400543.
- CoA + 5-Methyl-3-oxo-4-hexenoyl-CoA ⇌ H+ + Acetyl-CoA + Dimethylacryloyl-CoA in the cytosol. 3-methylcrotonyl-CoA:acetyl-CoA C-acyltransferase (EC 2.3.1.9, 2.3.1.16), encoded by NC_022997_1_2401796_2400543.
- 3-Hydroxyisovaleryl-CoA ⇌ H+ + H2O + Dimethylacryloyl-CoA in the cytosol. 3-Hydroxyisopentyl-CoA hydro-lyase (EC 4.2.1.17), encoded by NC_022997_1_2403845_2401908.
- NAD + (S)-3-Hydroxybutyryl-CoA ⇌ H+ + NADH + Acetoacetyl-CoA in the cytosol. (S)-3-Hydroxybutanoyl-CoA:NAD+ oxidoreductase (EC 1.1.1.35), encoded by NC_022997_1_2403866_2401920.
- 3-Hydroxypropanoyl-CoA ⇌ H2O + Acrylyl-CoA in the cytosol. 3-Hydroxypropionyl-CoA hydro-lyase (EC 4.2.1.17), encoded by NC_022997_1_2403845_2401908.
- (S)-3-Hydroxydodecanoyl-CoA ⇌ H2O + (2E)-Dodecenoyl-CoA in the cytosol. (S)-3-Hydroxydodecanoyl-CoA hydro-lyase (EC 4.2.1.17), encoded by NC_022997_1_2403845_2401908.
- 2-methyl-3-hydroxy-butyryl-CoA ⇌ H2O + Tiglyl-CoA in the cytosol. (2S,3S)-3-Hydroxy-2-methylbutanoyl-CoA hydro-liase (EC 4.2.1.17), encoded by NC_022997_1_2403845_2401908.
- H+ + H2O + Tiglyl-CoA ⇌ 3-Hydroxy-2-methyl-butyryl-CoA in the cytosol. Enoyl-CoA-hydratase-1 (EC 4.2.1.17), encoded by NC_022997_1_2403845_2401908.
- H2O + Methacrylyl-CoA ⇌ (S)-3-Hydroxyisobutyryl-CoA in the cytosol. (S)-3-Hydroxyisobutyryl-CoA hydro-lyase (EC 4.2.1.17), encoded by NC_022997_1_2403845_2401908.
- (S)-3-Hydroxyhexadecanoyl-CoA ⇌ H2O + (2E)-Hexadecenoyl-CoA in the cytosol. (S)-3-Hydroxyhexadecanoyl-CoA hydro-lyase (EC 4.2.1.17), encoded by NC_022997_1_2403845_2401908.
- (S)-Hydroxydecanoyl-CoA ⇌ H2O + (2E)-Decenoyl-CoA in the cytosol. (S)-Hydroxydecanoyl-CoA hydro-lyase (EC 4.2.1.17), encoded by NC_022997_1_2403845_2401908.
- (S)-Hydroxyoctanoyl-CoA ⇌ H2O + (2E)-Octenoyl-CoA in the cytosol. (S)-Hydroxyoctanoyl-CoA hydro-lyase (EC 4.2.1.17), encoded by NC_022997_1_2403845_2401908.
- (S)-Hydroxyhexanoyl-CoA ⇌ H2O + (2E)-Hexenoyl-CoA in the cytosol. (S)-Hydroxyhexanoyl-CoA hydro-lyase (EC 4.2.1.17), encoded by NC_022997_1_2403845_2401908.
- NAD + 3alpha,7alpha,24-Trihydroxy-5beta-cholestanoyl-CoA ⇌ H+ + NADH + 3alpha,7alpha-Dihydroxy-5beta-24-oxocholestanoyl-CoA in the cytosol. 3alpha,7alpha,24-trihydroxy-5beta-cholestanoyl-CoA:NAD+ oxidoreductase (EC 1.1.1.35), encoded by NC_022997_1_2403866_2401920.
- CoA + 3alpha,7alpha-Dihydroxy-5beta-24-oxocholestanoyl-CoA → Propionyl-CoA + Chenodeoxyglycocholoyl-CoA in the cytosol. acetyl-CoA C-acyltransferase, putative / 3-ketoacyl-CoA thiolase, putative (EC 2.3.1.9, 2.3.1.16), encoded by NC_022997_1_2401796_2400543.
- NAD + 3alpha,7alpha,12alpha,24-Tetrahydroxy-5beta-cholestanoyl-CoA ⇌ H+ + NADH + 3alpha,7alpha,12alpha-Trihydroxy-5beta-24-oxocholestanoyl-CoA in the cytosol. 3alpha,7alpha,12alpha,24-tetrahydroxy-5beta-cholestanoyl-CoA:NAD+ oxidoreductase (EC 1.1.1.35), encoded by NC_022997_1_2403866_2401920.
- NAD + (24R,25R)-3alpha,7alpha,12alpha,24-Tetrahydroxy-5beta-cholestan-26- oyl-CoA ⇌ H+ + NADH + 3alpha,7alpha,12alpha-Trihydroxy-5beta-24-oxocholestanoyl-CoA in the cytosol. 3alpha,7alpha,12alpha,24-tetrahydroxy-5beta-cholestanoyl-CoA:NAD+ oxidoreductase (EC 1.1.1.35), encoded by NC_022997_1_2403866_2401920.
- NAD + (Hydroxymethylphenyl)succinyl-CoA ⇌ H+ + NADH + Benzoylsuccinyl-CoA in the cytosol. (3S)-3-Hydroxyacyl-CoA:NAD+ oxidoreductase (EC 1.1.1.35), encoded by NC_022997_1_2403866_2401920.
- H2O + cis-2-Methyl-5-isopropylhexa-2,5-dienoyl-CoA ⇌ 3-Hydroxy-2,6-dimethyl-5-methylene-heptanoyl-CoA in the cytosol. cis-2-Methyl-5-isopropylhexa-2,5-dienoyl-CoA hydro-lyase (EC 4.2.1.17), encoded by NC_022997_1_2403845_2401908.
- H2O + trans-2-Methyl-5-isopropylhexa-2,5-dienoyl-CoA ⇌ 3-Hydroxy-2,6-dimethyl-5-methylene-heptanoyl-CoA in the cytosol. trans-2-Methyl-5-isopropylhexa-2,5-dienoyl-CoA hydro-lyase (EC 4.2.1.17), encoded by NC_022997_1_2403845_2401908.
- H+ + NADH + 3-Oxoadipyl-CoA → NAD + (3S)-3-Hydroxyadipyl-CoA in the cytosol. (S)-3-hydroxyacyl-CoA:NAD+ oxidoreductase (EC 1.1.1.35), encoded by NC_022997_1_2403866_2401920.
- H2O + 5-Carboxy-2-pentenoyl-CoA ⇌ H+ + (3S)-3-Hydroxyadipyl-CoA in the cytosol. (3S)-3-hydroxyacyl-CoA hydro-lyase (EC 4.2.1.17), encoded by NC_022997_1_2403845_2401908.
- (S)-3-Hydroxyacyl-CoA ⇌ H2O + trans-2-Enoyl-CoA in the cytosol. (3S)-3-Hydroxyacyl-CoA hydro-lyase (EC 4.2.1.17), encoded by NC_022997_1_2403845_2401908.
- (R)-3-Hydroxyacyl-CoA ⇌ H2O + cis-2,3-Dehydroacyl-CoA in the cytosol. (3R)-3-Hydroxyacyl-CoA hydro-lyase (EC 4.2.1.17), encoded by NC_022997_1_2403845_2401908.
- 3-Hydroxy-OPC8-CoA ⇌ H2O + trans-2-Enoyl-OPC8-CoA in the cytosol. rxn07679 (EC 4.2.1.17), encoded by NC_022997_1_2403845_2401908.
- 3-Hydroxy-OPC6-CoA ⇌ H2O + trans-2-Enoyl-OPC6-CoA in the cytosol. rxn07683 (EC 4.2.1.17), encoded by NC_022997_1_2403845_2401908.
- 3-Hydroxy-OPC4-CoA ⇌ H2O + trans-2-Enoyl-OPC4-CoA in the cytosol. rxn07687 (EC 4.2.1.17), encoded by NC_022997_1_2403845_2401908.
- H2O + (2E)-5-Methylhexa-2,4-dienoyl-CoA ⇌ 3-Hydroxy-5-methylhex-4-enoyl-CoA in the cytosol. 3-hydroxy-5-methylhex-4-enoyl-CoA hydro-lyase (EC 4.2.1.17), encoded by NC_022997_1_2403845_2401908.
- NAD + 3-Hydroxy-5-methylhex-4-enoyl-CoA ⇌ H+ + NADH + 5-Methyl-3-oxo-4-hexenoyl-CoA in the cytosol. 3-hydroxy-5-methylhex-4-enoyl-CoA:NAD+ oxidoreductase (EC 1.1.1.35), encoded by NC_022997_1_2403866_2401920.
- (S)-3-Hydroxyoctadecanoyl-CoA ⇌ H2O + (2E)-Octadecenoyl-CoA in the cytosol. 3-hydroxyacyl-CoA dehydratase (3-hydroxyoctadecanoyl-CoA) (EC 4.2.1.17), encoded by NC_022997_1_2403845_2401908.
- NAD + (S)-3-Hydroxyoctadecanoyl-CoA → H+ + NADH + 3-Oxostearoyl-CoA in the cytosol. 3-hydroxyacyl-CoA dehydrogenase (3-oxooctadecanoyl-CoA) (EC 1.1.1.35), encoded by NC_022997_1_2403866_2401920.
- CoA + 3-Oxostearoyl-CoA → H+ + Acetyl-CoA + Palmitoyl-CoA in the cytosol. 3-ketoacyl-CoA thiolase (EC 2.3.1.9, 2.3.1.16), encoded by NC_022997_1_2401796_2400543.
- H+ + H2O + Methacrylyl-CoA ⇌ 3-Hydroxyisobutyryl-CoA in the cytosol. Enoyl-CoA hydratase (EC 4.2.1.17), encoded by NC_022997_1_2403845_2401908.
- NAD + (2R)-3-hydroxy-2-methylpropanoate ⇌ H+ + NADH + (2S)-2-methyl-3-oxopropanoate in the cytosol. 3-Hydroxy-2-methylpropanoate:NAD+ oxidoreductase (EC 1.1.1.35), encoded by NC_022997_1_2403866_2401920.